MegaModel for ASV00410 from 2 GCFs (ModelSEED/ProjectNotebooks): genome-scale metabolic model of an organism or community that the file does not name
File ASV00410;seqs=51580;samples=142.xml in the GitHub repository ModelSEED/ProjectNotebooks.

The model has 951 reactions, 922 metabolites and 622 genes. Metabolites by compartment: cytosol 800, extracellular space 122.
The model file names no subsystems; reactions are grouped by the subsystem or pathway that their identifiers have in BiGG, VMH, KEGG or MetaCyc, so a group may be only a fragment of its pathway.

Subsystems (reactions, genes):
- Exchange/demand reaction: 132, 117
- Glycerophospholipid metabolism: 109, 14
- Transport, extracellular: 68, 62
- Transport: 61, 81
- Fatty acid synthesis: 58, 7
- Cofactor and Prosthetic Group Biosynthesis: 51, 45
- Nucleotide Salvage Pathway: 43, 37
- Cell wall biosynthesis: 39, 14
- Cell Envelope Biosynthesis: 34, 23
- Alternate Carbon Metabolism: 32, 50
- Glycolysis / Gluconeogenesis: 19, 25
- Purine and Pyrimidine Biosynthesis: 19, 25
- Nucleotide interconversion: 16, 11
- Arginine and proline metabolism: 15, 16
- Peptide metabolism: 15, 3
- Folate Metabolism: 12, 12
- Pyrimidine synthesis: 12, 2
- Pyruvate metabolism: 10, 17
- Membrane Lipid Metabolism: 10, 5
- Pentose phosphate pathway: 10, 13
- Tyrosine, Tryptophan, and Phenylalanine Metabolism: 9, 11
- Oxidative Phosphorylation: 9, 9
- Reactions with no subsystem: 7, 9
- Lysine metabolism: 6, 8
- Methionine Metabolism: 6, 6
- Alanine and Aspartate Metabolism: 6, 7
- Starch and sucrose metabolism: 6, 2
- Fructose and mannose metabolism: 6, 7
- Methionine and cysteine metabolism: 5, 7
- COA SYNTHESIS: 4, 5
- Propanoate metabolism: 4, 4
- Purine metabolism: 4, 9
- Squalene and cholesterol synthesis: 4, 5
- Peptidoglycan Metabolism: 4, 3
- Pentose and glucuronate interconversions: 3, 5
- Butanoate metabolism: 3, 2
- Nucleotide Metabolism: 3, 5
- Ubiquinone and other terpenoid-quinone biosynthesis: 3, 3
- Cysteine Metabolism: 3, 5
- Threonine and Lysine Metabolism: 3, 3
- Galactose metabolism: 3, 3
- Glyoxylate and dicarboxylate metabolism: 3, 2
- Terpenoid backbone biosynthesis: 3, 2
- Valine, leucine and isoleucine degradation: 3, 1
- Aminosugar metabolism: 3, 2
- TETRAHYDROBIOPTERIN METABOLISM: 3, 1
- Energy Production and Conversion: 2, 7
- Glycine, serine, alanine, and threonine metabolism: 2, 2
- Biotin metabolism: 2, 6
- Pyrimidine catabolism: 2, 2
- Riboflavin metabolism: 2, 2
- Histidine metabolism: 2, 3
- Cholesterol metabolism: 2, 3
- Teichoic acid biosynthesis: 2, 2
- Purine synthesis: 2, 2
- Glutathione metabolism: 2, 1
- Valine, leucine, and isoleucine metabolism: 2, 0
- Anaplerotic Reactions: 2, 2
- Inositol phosphate metabolism: 2, 1
- Thiamine metabolism: 2, 4
- Benzoate degradation: 1, 1
- Tyrosine metabolism: 1, 3
- Purine catabolism: 1, 3
- Methane metabolism: 1, 3
- Carbohydrate Metabolism: 1, 1
- Stickland Reaction: 1, 1
- Respiration: 1, 8
- Nitrogen metabolism: 1, 1
- Transport, Inner Membrane: 1, 5
- Other Amino Acid Metabolism: 1, 3
- Redox Metabolism: 1, 2
- Vitamins and Cofactor Biosynthesis: 1, 1
- Drug metabolism: 1, 1
- N-Glycan biosynthesis: 1, 1
- Heparan sulfate degradation: 1, 2
- One carbon pool by folate: 1, 1
- Glycine and Serine Metabolism: 1, 1
- Glutamate metabolism: 1, 1
- Peptidoglycan biosynthesis: 1, 1
- Alternate Carbon and Nitrogen source, Dipeptide Metabolism: 1, 3
- Amino acids and related molecules: 1, 1
- Selenoamino acid metabolism: 1, 1
- Lipopolysaccharide Biosynthesis / Recycling: 1, 1
- Phenylalanine metabolism: 1, 2
- Nucleotides and nucleic acids: 1, 1
- Nicotinate and nicotinamide metabolism: 1, 1
- Sphingolipid metabolism: 1, 1
- NAD Metabolism: 1, 1
- Citric Acid Cycle: 1, 1
- Amino Acid Metabolism: 1, 1
- CoA Biosynthesis: 1, 1
- Raffinose Metabolism: 1, 1
- VITAMIN A METABOLISM: 1, 3
- PEP-dependent transporter: 1, 2
- Cofactor and Prosthetic Group Metabolism: 1, 1
- Cofactor biosynthesis: Thiamine (B1): 1, 2
- Sulfur metabolism: 1, 2
- Aminosugars metabolism: 1, 2
- Ubiquinone Biosynthesis: 1, 1
- Pyrimidine metabolism: 1, 1
- CoA Catabolism: 1, 1
- Bile acid synthesis: 1, 3